One subsystem of AGORA2 Streptococcus agalactiae MRI Z1 022, a genome-scale metabolic model of Streptococcus agalactiae MRI Z1 022, version 2.01: 10 reactions and 19 genes.

reaction | equation | compartment | EC | gene rule | PMID
D-Glyceraldehyde 3-phosphate phosphatase | L-arginine + Glyceraldehyde 3-phosphate <-> H+ + L-N2-(2-Carboxyethyl)arginine + phosphate | cytosol | - | SAG0140_RS122405 or murA or WP_001226242.1 or SAG0140_RS120640 | -
Carboxylic Acid Dissociation | CO2 + H2O <-> H+ + Bicarbonate | cytosol | 4.2.1.1 | SAG0140_RS114265 or (WP_000214742.1 or QOR44_RS02155) | -
Peptidylproline Cis-Trans-Isomerase | Peptidylproline-(Omega=0) <-> Peptidylproline-(Omega=180) | cytosol | 5.2.1.8 | WP_000933071.1 or WP_017285412.1 | -
S-Adenosyl-L-Methionine:tRNA Guanine N7-Methyltransferase; | tRNA-Containing-N7-Methylguanine + S-Adenosyl-L-homocysteine + H+ <-> tRNA-Guanine + S-Adenosyl-L-methionine | cytosol | 2.1.1.33 | WP_017648064.1 or WP_000452018.1 or WP_000932323.1 or WP_001049189.1 or WP_003047239.1 | -
alcohol:NAD+ oxidoreductase | 2-Hydroxymethylnaphthalene + NAD+ <-> 2-Naphthaldehyde + H+ + NADH | cytosol | - | SAG0140_RS122350 or QOR44_RS07990 or SAG0140_RS114895 or SAG0140_RS115160 | -
alcohol:NAD+ oxidoreductase | 1-Hydroxymethylnaphthalene + NAD+ <-> 1-Naphthaldehyde + H+ + NADH | cytosol | - | SAG0140_RS114895 or QOR44_RS07990 or SAG0140_RS122350 or SAG0140_RS115160 | -
primary_alcohol:NAD+ oxidoreductase | Primary alcohol + NAD+ <-> Aldehyde + H+ + NADH | cytosol | - | SAG0140_RS115160 or QOR44_RS07990 or SAG0140_RS122350 or SAG0140_RS114895 | -
Secondary_alcohol:NAD+ oxidoreductase | Secondary alcohol + NAD+ <-> H+ + Ketone + NADH | cytosol | - | SAG0140_RS115160 or SAG0140_RS114895 or QOR44_RS07990 or SAG0140_RS122350 | -
CTP:D-Tagatose 6-Phosphate 1-Phosphotransferase | D-tagatofuranose 6-phosphate(2-) + CTP <-> D-tagatofuranose 1,6-bisphosphate(4-) + CDP + H+ | cytosol | - | SAG0140_RS117370 | -
ITP:D-Tagatose 6-Phosphate 1-Phosphotransferase | D-tagatofuranose 6-phosphate(2-) + ITP(3-) <-> D-tagatofuranose 1,6-bisphosphate(4-) + H+ + IDP(3-) | cytosol | - | SAG0140_RS117370 | -

Subsystem: Miscellaneous